One subsystem of 1408452.3 (emmamglass/ProbioticsAndWomensHealth), a genome-scale metabolic model of Mycobacterium genavense ATCC 51234: 3 reactions and 9 genes.
The model file names no subsystems; reactions are grouped by the subsystem or pathway that their identifiers have in BiGG, VMH, KEGG or MetaCyc, so a group may be only a fragment of its pathway.
Gene identifiers with a prefix, such as apv:Apar_0129, appear to be sequence matches in KEGG and can belong to other species.

- D-fructose-6-phosphate + Glyceraldehyde3-phosphate <-> D-Xylulose5-phosphate + D-Erythrose4-phosphate in the cytosol. Transketolase, Putative (EC 2.2.1.1), encoded by apv:Apar_0129 or mshg:MSG_02123 or rfa:A3L23_04943 or mchi:AN480_28550 or mcht:MCHIJ_47280 or paut:Pdca_16190.
- Glycerone-phosphate + D-Erythrose4-phosphate <-> Sedoheptulose 1,7-bisphosphate in the cytosol. Sedoheptulose 1,7-Bisphosphate D-Glyceraldehyde-3-Phosphate-Lyase (EC 4.1.2.-, 4.1.2.13), encoded by mfj:MFLOJ_34040 or mkn:MKAN_17620.
- 6-O-phosphonato-beta-D-fructofuranose + Phosphate -> Acetylphosphate + H2O + D-Erythrose4-phosphate in the cytosol. D-fructose-6-phosphate D-erythrose-4-phosphate-lyase (adding phosphate, acetyl-phosphate-forming) (EC 4.1.2.22), encoded by mfj:MFLOJ_05990.

Genes: apv:Apar_0129, mshg:MSG_02123, rfa:A3L23_04943, mchi:AN480_28550, mcht:MCHIJ_47280, paut:Pdca_16190, mfj:MFLOJ_34040, mkn:MKAN_17620, mfj:MFLOJ_05990

Subsystem: Carbon fixation in photosynthetic organisms